Lactobacillus plantarum strain M92C (Tjmoutinho/Lactobacillus): Thiamine metabolism
Organism: Lactiplantibacillus plantarum
8 reactions and 7 genes.
The model file names no subsystems; reactions are grouped by the subsystem or pathway that their identifiers have in BiGG, VMH, KEGG or MetaCyc, so a group may be only a fragment of its pathway.

reaction | equation | compartment | EC | gene rule | PMID
ATP:thiamine diphosphotransferase | ATP + Thiamin ⇌ AMP + TPP + H+ | cytosol | 2.7.6.2 | 1590_._596_._peg_._2704 | -
ATP:thiamin-phosphate phosphotransferase | ATP + H+ + Thiamine phosphate ⇌ ADP + TPP | cytosol | 2.7.4.16 | 1590_._596_._peg_._1430 | -
Thiamin hydrolase | H2O + Thiamin → H+ + Toxopyrimidine + 4-Methyl-5--2-hydroxyethyl-thiazole | cytosol | 3.5.99.2 | 1590_._596_._peg_._1781 | -
ATP:4-amino-5-hydroxymethyl-2-methylpyrimidine 5-phosphotransferase | ATP + Toxopyrimidine ⇌ ADP + H+ + 4-Amino-5-phosphomethyl-2-methylpyrimidine | cytosol | 2.7.1.49 | 1590_._596_._peg_._1382 | -
ATP:4-amino-2-methyl-5-phosphomethylpyrimidine phosphotransferase | ATP + H+ + 4-Amino-5-phosphomethyl-2-methylpyrimidine ⇌ ADP + 4-Amino-2-methyl-5-diphosphomethylpyrimidine | cytosol | 2.7.4.7 | 1590_._596_._peg_._1382 | -
2-methyl-4-amino-5-hydroxymethylpyrimidine-diphosphate:4-methyl-5-(2-phosphoethyl)-thiazole 2-methyl-4-aminopyridine-5-methenyltransferase | 4-Methyl-5--2-phosphoethyl-thiazole + 4-Amino-2-methyl-5-diphosphomethylpyrimidine ⇌ PPi + Thiamine phosphate | cytosol | 2.5.1.3 | 1590_._596_._peg_._1383 | -
ATP:4-methyl-5-(2-hydroxyethyl)-thiazole 2-phosphotransferase | ATP + 4-Methyl-5--2-hydroxyethyl-thiazole ⇌ ADP + H+ + 4-Methyl-5--2-phosphoethyl-thiazole | cytosol | 2.7.1.50 | 1590_._596_._peg_._1312 | -
1-Deoxy-D-xylulose-5-phosphate pyruvate-lyase (carboxylating) | Pyruvate + H+ + Glyceraldehyde3-phosphate → CO2 + 1-deoxy-D-xylulose5-phosphate | cytosol | 2.2.1.7 | 1590_._596_._peg_._2120 | -